Nucleotide Salvage Pathway in an organism or community that the file does not name
Subsystem of iRS605_fixed (opencobra/m_model_collection), a genome-scale metabolic model of an organism or community that the file does not name. It holds 54 reactions.
The model file names no subsystems; reactions are grouped by the subsystem or pathway that their identifiers have in BiGG, VMH, KEGG or MetaCyc, so a group may be only a fragment of its pathway.

1. adenylate kinase (ADK1), EC 2.7.4.3
   ATP + AMP <-> 2 ADP  (cytosol)

2. adenosine kinase (ADNK1), EC 2.7.1.20, 2.7.1.74
   ATP + Adenosine -> ADP + AMP + H+  (cytosol)

3. bis(5'-nucleosyl)-tetraphosphatase (AP4AH), EC 3.6.1.41
   P1,P4-Bis(5'-adenosyl) tetraphosphate + H2O -> 2 ADP + 2 H+  (cytosol)

4. Ap5A hydrolase (AP5AH), EC 3.6.1.61
   P1,P5-Bis(5'-adenosyl) pentaphosphate + H2O -> ADP + ATP + 2 H+  (cytosol)

5. cytidine deaminase (CYTD), EC 3.5.4.5
   H2O + H+ + Cytidine -> Ammonium + Uridine  (cytosol)

6. uridine kinase (ATP:Uridine) (URIK1), EC 2.7.1.213, 2.7.1.48
   ATP + Uridine -> ADP + UMP + H+  (cytosol)

7. 5'-nucleotidase (UMP) (NTD2), EC 3.1.3.5
   H2O + UMP -> Uridine + Phosphate  (cytosol)

8. uridine kinase (GTP:Uridine) (URIK2), EC 2.7.1.48
   Uridine + GTP -> H+ + GDP + UMP  (cytosol)

9. UMP kinase (UMPK), EC 2.7.4.14, 2.7.4.22, 2.7.4.4
   ATP + UMP <-> ADP + UDP  (cytosol)

10. cytidine kinase (ATP) (CYTDK1), EC 2.7.1.213, 2.7.1.48
   ATP + Cytidine -> ADP + CMP + H+  (cytosol)

11. cytidine kinase (GTP) (CYTDK2), EC 2.7.1.213, 2.7.1.48
   Cytidine + GTP -> CMP + H+ + GDP  (cytosol)

12. cytidylate kinase (CMP) (CYTK1), EC 2.7.4.14, 2.7.4.25
   ATP + CMP <-> ADP + CDP  (cytosol)

13. nucleoside-diphosphate kinase (ATP:CDP) (NDPK3), EC 2.7.4.6
   ATP + CDP <-> ADP + CTP  (cytosol)

14. ribonucleoside-diphosphate reductase (CDP) (RNDR3), EC 1.17.4.1
   CDP + Reduced thioredoxin -> H2O + Oxidized thioredoxin + dCDP  (cytosol)

15. cytidylate kinase (dCMP) (CYTK2), EC 2.7.4.13, 2.7.4.14, 2.7.4.25
   ATP + dCMP <-> ADP + dCDP  (cytosol)

16. nucleoside-diphosphate kinase (ATP:dCDP) (NDPK7), EC 2.7.4.6
   ATP + dCDP <-> ADP + dCTP  (cytosol)

17. dCTP deaminase (DCTPD), EC 3.5.4.13
   H2O + H+ + dCTP -> dUTP + Ammonium  (cytosol)

18. dUTP diphosphatase (DUTPDP), EC 3.6.1.-, 3.6.1.23, 3.6.1.9
   dUTP + H2O -> dUMP + Diphosphate + H+  (cytosol)

19. thymidylate synthase (TMDS), EC 2.1.1.45
   5,10-Methylenetetrahydrofolate + dUMP -> 7,8-Dihydrofolate + dTMP  (cytosol)

20. dTMP kinase (DTMPK), EC 2.7.4.12, 2.7.4.13, 2.7.4.9
   ATP + dTMP <-> ADP + dTDP  (cytosol)

21. nucleoside-diphosphate kinase (ATP:dTDP) (NDPK4), EC 2.7.4.6
   ATP + dTDP <-> ADP + dTTP  (cytosol)

22. 5'-nucleotidase (dTMP) (NTD5), EC 3.1.3.35, 3.1.3.5, 3.1.3.89
   dTMP + H2O -> Phosphate + Thymidine  (cytosol)

23. thymidine kinase (ATP:thymidine) (TMDK1), EC 2.7.1.145, 2.7.1.21
   ATP + Thymidine -> ADP + dTMP + H+  (cytosol)

24. nucleoside-diphosphate kinase (ATP:dUDP) (NDPK6), EC 2.7.4.6
   ATP + dUDP <-> ADP + dUTP  (cytosol)

25. deoxyadenylate kinase (DADK), EC 2.7.4.11, 2.7.4.13, 2.7.4.3
   ATP + dAMP <-> ADP + dADP  (cytosol)

26. nucleoside-diphosphate kinase (ATP:dADP) (NDPK8), EC 2.7.4.6
   ATP + dADP <-> ADP + dATP  (cytosol)

27. deoxyuridine kinase (ATP:Deoxyuridine) (DURIK1), EC 2.7.1.145, 2.7.1.21
   Deoxyuridine + ATP -> ADP + dUMP + H+  (cytosol)

28. purine-nucleoside phosphatase (deoxyuridine) (DURIPP), EC 2.4.2.1, 2.4.2.2, 2.4.2.3
   Deoxyuridine + Phosphate <-> 2-Deoxy-D-ribose 1-phosphate + Uracil  (cytosol)

29. purine-nucleoside phosphorylase (Deoxyadenosine) (PUNP2), EC 2.4.2.1
   Deoxyadenosine + Phosphate <-> 2-Deoxy-D-ribose 1-phosphate + Adenine  (cytosol)

30. purine-nucleoside phosphorylase (Deoxyguanosine) (PUNP4), EC 2.4.2.1, 2.4.2.4
   Deoxyguanosine + Phosphate <-> 2-Deoxy-D-ribose 1-phosphate + Guanine  (cytosol)

31. purine-nucleoside phosphorylase (Deoxyinosine) (PUNP6), EC 2.4.2.1, 2.4.2.4
   Deoxyinosine + Phosphate <-> Hypoxanthine + 2-Deoxy-D-ribose 1-phosphate  (cytosol)

32. purine-nucleoside phosphorylase (Inosine) (PUNP5), EC 2.4.2.1, 2.4.2.15
   Inosine + Phosphate <-> alpha-D-Ribose 1-phosphate + Hypoxanthine  (cytosol)

33. purine-nucleoside phosphorylase (Adenosine) (PUNP1), EC 2.4.2.1
   Adenosine + Phosphate <-> alpha-D-Ribose 1-phosphate + Adenine  (cytosol)

34. adenine phosphoribosyltransferase (ADPT), EC 2.4.2.7, 2.4.2.8
   5-Phospho-alpha-D-ribose 1-diphosphate + Adenine -> AMP + Diphosphate  (cytosol)

35. purine-nucleoside phosphorylase (Guanosine) (PUNP3), EC 2.4.2.1, 2.4.2.15
   Guanosine + Phosphate <-> alpha-D-Ribose 1-phosphate + Guanine  (cytosol)

36. guanine phosphoribosyltransferase (GUAPRT), EC 2.4.2.22, 2.4.2.7, 2.4.2.8
   5-Phospho-alpha-D-ribose 1-diphosphate + Guanine -> Diphosphate + GMP  (cytosol)

37. guanylate kinase (GMP:ATP) (GK1), EC 2.7.4.8
   ATP + GMP <-> ADP + GDP  (cytosol)

38. purine-nucleoside phosphorylase (Xanthosine) (PUNP7), EC 2.4.2.-, 2.4.2.1
   Xanthosine + Phosphate <-> alpha-D-Ribose 1-phosphate + Xanthine  (cytosol)

39. uracil phosphoribosyltransferase (UPPRT), EC 2.4.2.9
   5-Phospho-alpha-D-ribose 1-diphosphate + Uracil -> Diphosphate + UMP  (cytosol)

40. Gp4G hydrolase (GP4GH)
   P1,P4-Bis(5'-guanosyl) tetraphosphate + H2O -> 2 H+ + 2 GDP  (cytosol)

41. nucleoside-diphosphate kinase (ATP:GDP) (NDPK1), EC 2.7.4.6
   ATP + GDP <-> ADP + GTP  (cytosol)

42. nucleoside-diphosphate kinase (ATP:UDP) (NDPK2), EC 2.7.4.6
   ATP + UDP <-> ADP + UTP  (cytosol)

43. ribonucleoside-triphosphate reductase (UTP) (RNTR4), EC 1.17.4.2
   UTP + Reduced thioredoxin -> dUTP + H2O + Oxidized thioredoxin  (cytosol)

44. nicotinate-nucleotide adenylyltransferase (NNATr), EC 2.7.7.1, 2.7.7.18
   ATP + H+ + Nicotinate D-ribonucleotide <-> Diphosphate + Deamino-NAD+  (cytosol)

45. 5'-nucleotidase (IMP) (NTD11), EC 3.1.3.5, 3.1.3.99
   IMP + H2O -> Inosine + Phosphate  (cytosol)

46. 5'-nucleotidase (dAMP) (NTD6), EC 3.1.3.5, 3.1.3.89
   H2O + dAMP -> Deoxyadenosine + Phosphate  (cytosol)

47. Nucleoside triphosphate pyrophosphorylase (gtp) (NTPP2), EC 3.6.1.-, 3.6.1.8, 3.6.1.9
   H2O + GTP -> Diphosphate + H+ + GMP  (cytosol)

48. ribonucleoside-diphosphate reductase (ADP) (RNDR1), EC 1.17.4.1
   ADP + Reduced thioredoxin -> H2O + Oxidized thioredoxin + dADP  (cytosol)

49. ribonucleoside-diphosphate reductase (GDP) (RNDR2), EC 1.17.4.1
   Reduced thioredoxin + GDP -> H2O + dGDP + Oxidized thioredoxin  (cytosol)

50. deoxyguanylate kinase (dGMP:ATP) (DGK1), EC 2.7.4.12, 2.7.4.13, 2.7.4.8
   ATP + dGMP <-> ADP + dGDP  (cytosol)

51. nucleoside-diphosphate kinase (ATP:dGDP) (NDPK5), EC 2.7.4.6
   ATP + dGDP <-> ADP + dGTP  (cytosol)

52. Nucleoside triphosphate pyrophosphorylase (dgtp) (NTPP1), EC 3.6.1.-, 3.6.1.19, 3.6.1.9
   dGTP + H2O -> dGMP + Diphosphate + H+  (cytosol)

53. 5'-nucleotidase (dGMP) (NTD8), EC 3.1.3.5, 3.1.3.89
   dGMP + H2O -> Deoxyguanosine + Phosphate  (cytosol)

54. ribonucleoside-diphosphate reductase (UDP) (RNDR4), EC 1.17.4.1
   UDP + Reduced thioredoxin -> dUDP + H2O + Oxidized thioredoxin  (cytosol)